Organism: Homo sapiens
Category: Metabolic

Summary:
A triglyceride (TG, triacylglycerol, TAG, or triacylglyceride) is an ester derived from glycerol and three fatty acids. Triglycerides are the main constituents of body fat in humans and other animals, as well as vegetable fat. They are also present in the blood to enable the bidirectional transference of adipose fat and blood glucose from the liver, and are a major component of human skin oils. (Wikipedia) De novo biosynthesis of triglycerides is also known as the phosphatidic acid pathway, and it is mainly associated with the liver and adipose tissue. All membrane-localized enzymes are coloured dark green in the image. First, dihydroxyacetone phosphate (or glycerone phosphate) from glycolysis is used by the cytosolic enzyme glycerol-3-phosphate dehydrogenase [NAD(+)] to synthesize sn-glycerol 3-phosphate. Second, the mitochondrial outer membrane enzyme glycerol-3-phosphate acyltransferase esterifies an acyl-group to the sn-1 position of sn-glycerol 3-phosphate to form 1-acyl-sn-glycerol 3-phosphate (lysophosphatidic acid or LPA). The next three steps are localized to the endoplasmic reticulum membrane. The enzyme 1-acyl-sn-glycerol-3-phosphate acyltransferase converts LPA into phosphatidic acid (1,2-diacyl-sn-glycerol 3-phosphate) by esterifying an acyl-group to the sn-2 position of the glycerol backbone. Next, magnesium-dependent phosphatidate phosphatase catalyzes the conversion of phosphatidic acid into diacylglycerol. Last, the enzyme diacylglycerol O-acyltransferase synthesizes triacylglycerol from diacylglycerol and a fatty acyl-CoA.

Proteins:
Glycerol-3-phosphate acyltransferase 1, mitochondrial (GPAM, Q9HCL2); Glycerol-3-phosphate dehydrogenase [NAD(+)], cytoplasmic (GPD1, P21695); 1-acyl-sn-glycerol-3-phosphate acyltransferase alpha (AGPAT1, Q99943); Diacylglycerol O-acyltransferase 1 (DGAT1, O75907); Phosphatidate phosphatase LPIN1 (LPIN1, Q14693)

Metabolites:
Anteisopentacosanoyl-CoA; Coenzyme A; DG(8:0/a-25:0/0:0); Dihydroxyacetone phosphate; Glycerol 3-phosphate; Hydrogen Ion; Isohexadecanoyl-CoA; LPA(8:0/0:0); NAD; NADH; Octanoyl-CoA; PA(8:0/a-25:0); Phosphate; TG(8:0/a-25:0/i-16:0); Water

Reactions and transport:
1. NADH + Dihydroxyacetone phosphate + Hydrogen Ion => NAD + Glycerol 3-phosphate; catalysed by Glycerol-3-phosphate dehydrogenase [NAD(+)], cytoplasmic (GPD1)
2. Octanoyl-CoA + Glycerol 3-phosphate => Coenzyme A + LPA(8:0/0:0); catalysed by Glycerol-3-phosphate acyltransferase 1, mitochondrial (GPAM)
3. LPA(8:0/0:0) + Anteisopentacosanoyl-CoA => Coenzyme A + PA(8:0/a-25:0); catalysed by 1-acyl-sn-glycerol-3-phosphate acyltransferase alpha (AGPAT1)
4. PA(8:0/a-25:0) + Water => DG(8:0/a-25:0/0:0) + Phosphate; catalysed by Phosphatidate phosphatase LPIN1 (LPIN1)
5. Isohexadecanoyl-CoA + DG(8:0/a-25:0/0:0) => Coenzyme A + TG(8:0/a-25:0/i-16:0); catalysed by Diacylglycerol O-acyltransferase 1 (DGAT1)

Linked pathways:
Glycolysis via Dihydroxyacetone phosphate

References:
PMID 18238778, PMID 21873652, PMID 16214399, PMID 8944226, PMID 24549054, PMID 7772607, PMID 14702039, PMID 17974005

Pathway: De Novo Triacylglycerol Biosynthesis TG(8:0/a-25:0/i-16:0) (SMP0037509, PW038412)